Fructose and mannose metabolism in an organism or community that the file does not name
Subsystem of 1496.5995.PATRIC.KEGGprot.bhi (csbl/cdifficile_diet_interactions), a genome-scale metabolic model of an organism or community that the file does not name. It holds 19 reactions and 73 genes.
The model file names no subsystems; reactions are grouped by the subsystem or pathway that their identifiers have in BiGG, VMH, KEGG or MetaCyc, so a group may be only a fragment of its pathway.
Identifiers like cdf:CD630_22770 are KEGG genes, often of other species, which seem to stand in for this genome's matching genes.

1. L-Fuculose-1-Phosphate Lactaldehyde-Lyase (rxn31851_c), EC 4.1.2.17
   L-Fuculose1-phosphate <=> Glycerone-phosphate + L-Lactaldehyde  (cytosol)
   Genes: cdf:CD630_22770 or cdf:CD630_00450

2. D-Fructose 1-phosphate D-glyceraldehyde-3-phosphate-lyase (rxn38459_c), EC 4.1.2.13
   D-fructose-1-phosphate <=> Glycerone-phosphate + D-Glyceraldehyde  (cytosol)
   Genes: cdc:CD196_0388 or cdf:CD630_31350

3. Protein-N(pai)-phosphohistidine:sugar N(pai)-phosphotransferase (rxn15351_c), EC 2.7.1.69
   beta-D-Mannose + Protein N-pros-phosphohistidine <=> D-mannose-6-phosphate + Protein histidine  (cytosol)
   Genes: cdf:CD630_10740 or bcoa:BF29_3047 or tto:Thethe_01739 or lcs:LCBD_0389 or abae:CL176_08740 or cdc:CD196_0451 or cdf:CD630_32770 or cdf:CD630_02840 or pdc:CDIF630_03351 or cdf:CD630_32780 or lzh:D1B17_12095 or cdf:CD630_30690 or bcl:ABC4073 or cdf:CD630_04930 or pdc:CDIF630_03350 or lca:LSEI_2776 or cdf:CD630_30700 or cdf:CD630_04910 or tep:TepRe1_1697

4. D-mannose-6-phosphate aldose-ketose-isomerase (rxn32684_c), EC 5.3.1.8
   D-mannose-6-phosphate <=> 6-O-phosphonato-beta-D-fructofuranose  (cytosol)
   Genes: cdf:CD630_24910 or pyn:PNA2_1456

5. Diphosphate:Beta-D-Fructose-6-Phosphate 1-Phosphotransferase (rxn15298_c), EC 2.7.1.90
   PPi + 6-O-phosphonato-beta-D-fructofuranose <=> Phosphate + H+ + 1,6-di-O-phosphonato-beta-D-fructofuranose  (cytosol)
   Genes: cdf:CD630_31100

6. D-Mannitol-1-Phosphate:Nad+ 5-Oxidoreductase (rxn15354_c), EC 1.1.1.140
   NAD + D-mannitol-1-phosphate <=> NADH + H+ + 6-O-phosphonato-beta-D-fructofuranose  (cytosol)
   Genes: cdf:CD630_23310

7. ATP:D-fructose 6-phosphotransferase (rxn32658_c), EC 2.7.1.1, 2.7.1.4
   ATP + D-Fructose <=> ADP + H+ + 6-O-phosphonato-beta-D-fructofuranose  (cytosol)
   Genes: cdf:CD630_18060

8. D-Mannose 6-phosphate 1,6-phosphomutase (rxn32754_c), EC 5.4.2.8
   D-Mannose1-phosphate <=> D-mannose-6-phosphate  (cytosol)
   Genes: lmf:LMOf2365_1901

9. Protein-N(pai)-phosphohistidine:sugar N(pai)-phosphotransferase (rxn06983_c), EC 2.7.1.69
   Sorbitol + Protein N-pros-phosphohistidine <=> D-mannitol-1-phosphate + Protein histidine  (cytosol)
   Genes: cdf:CD630_24140 or cdf:CD630_24180 or pdc:CDIF630_00883 or cdf:CD630_24170 or cdf:CD630_07640 or pdc:CDIF630_00884 or cdf:CD630_07670

10. D-sorbitol-6-phosphate:NAD 2-oxidoreductase (rxn15656_c), EC 1.1.1.140
   NAD + D-mannitol-1-phosphate <=> NADH + H+ + D-fructose-6-phosphate  (cytosol)
   Genes: cdf:CD630_07680

11. Protein-N(pai)-phosphohistidine:sugar N(pai)-phosphotransferase (rxn06348_c), EC 2.7.1.69
   D-Fructose + Protein N-pros-phosphohistidine <=> D-fructose-1-phosphate + Protein histidine  (cytosol)
   Genes: bpu:BPUM_0217 or pdc:CDIF630_03298 or cdf:CD630_22690 or cdf:CD630_30140 or hli:HLI_15845 or cdc:CD196_2334 or cdf:CD630_25670 or cdf:CD630_30150 or cdf:CD630_31340 or tep:TepRe1_2251 or puf:UFO1_3332 or cdf:CD630_02060 or cdc:CD196_2867 or cdf:CD630_25660 or roc:HF520_02025 or far:ABE41_017920 or gwc:GWCH70_3394 or lae:LBAT_0788 or pdc:CDIF630_03417

12. Fructose-1-Phosphate Kinase (rxn30019_c), EC 2.7.1.56
   ATP + D-fructose-1-phosphate <=> ADP + H+ + D-fructose-1,6-bisphosphate  (cytosol)
   Genes: cdc:CD196_2125

13. Protein-N(pai)-phosphohistidine:sugar N(pai)-phosphotransferase (rxn06224_c), EC 2.7.1.69
   D-Mannitol + Protein N-pros-phosphohistidine <=> 1-O-phosphonato-D-mannitol + Protein histidine  (cytosol)
   Genes: cdf:CD630_23320 or esx:ESOMN_v1c03080 or dat:HRM2_08670 or cdc:CD196_2177

14. Protein-N(pai)-phosphohistidine:sugar N(pai)-phosphotransferase (rxn06578_c), EC 2.7.1.69
   L-Sorbose + Protein N-pros-phosphohistidine <=> L-Sorbose 1P + Protein histidine  (cytosol)
   Genes: cdy:F3K33_23370

15. Mannose-1-Phosphate Guanylyltransferase (rxn33633_c), EC 2.7.7.13
   D-Mannose1-phosphate + GTP => GDP-mannose + PPi  (cytosol)
   Genes: ful:C4N20_04100 or cdf:CD630_27790 or pyn:PNA2_1456

16. D-Allose-6-Phosphate Aldose-Ketose-Isomerase (rxn08113_c), EC 5.3.1.-
   D-Allose 6-phosphate <=> Allulose 6-phosphate  (cytosol)
   Genes: hor:Hore_17930 or cdf:CD630_34800 or cdf:CD630_23200

17. alpha-D-Glucose aldose-ketose-isomerase (rxn32387_c), EC 5.3.1.5
   ALPHA-D-GLUCOSE <=> D-Fructose  (cytosol)
   Genes: cdf:CD630_30640

18. D-Glucitol:NAD+ 2-oxidoreductase (rxn00634_c), EC 1.1.1.124, 1.1.1.138, 1.1.1.14
   NAD + Sorbitol <=> NADH + H+ + D-Fructose  (cytosol)
   Genes: cdf:CD630_23230 or cdf:CD630_04900 or cdc:CD196_2134 or cdf:CD630_23240

19. L-fucose:NAD+ 1-oxidoreductase (rxn14044_c), EC 1.1.1.122
   L-Fucose + NAD <=> L-Fucono-1,5-lactone + NADH + H+  (cytosol)
   Genes: rxy:Rxyl_3006